One subsystem of KBase model GCF_000024285.1, a genome-scale metabolic model of Alicyclobacillus acidocaldarius subsp. acidocaldarius DSM 446: 17 reactions and 12 genes.
The model file names no subsystems; reactions are grouped by the subsystem or pathway that their identifiers have in BiGG, VMH, KEGG or MetaCyc, so a group may be only a fragment of its pathway.

reaction | equation | compartment | EC | gene rule | PMID
(S)-3-Hydroxyhexadecanoyl-CoA:NAD+ oxidoreductase | NAD + (S)-3-Hydroxyhexadecanoyl-CoA ⇌ NADH + H+ + 3-Oxopalmitoyl-CoA | cytosol | 1.1.1.211, 1.1.1.35 | AACI_RS06195 and AACI_RS07845 and AACI_RS10200 | -
myristoyl-CoA:acetylCoA C-myristoyltransferase | Acetyl-CoA + Myristoyl-CoA ⇌ CoA + 3-Oxopalmitoyl-CoA | cytosol | 2.3.1.155, 2.3.1.16 | AACI_RS07220 and AACI_RS07850 and AACI_RS10170 and AACI_RS04085 and AACI_RS00755 | -
Hexanoyl-CoA:acetyl-CoA C-acyltransferase | Acetyl-CoA + Hexanoyl-CoA ⇌ CoA + 3-Oxooctanoyl-CoA | cytosol | 2.3.1.16 | AACI_RS07220 and AACI_RS07850 and AACI_RS10170 and AACI_RS04085 and AACI_RS00755 | -
(S)-Hydroxyoctanoyl-CoA:NAD+ oxidoreductase | NAD + (S)-Hydroxyoctanoyl-CoA ⇌ NADH + H+ + 3-Oxooctanoyl-CoA | cytosol | 1.1.1.211, 1.1.1.35 | AACI_RS06195 and AACI_RS07845 and AACI_RS10200 | -
(S)-Hydroxydecanoyl-CoA hydro-lyase | (S)-Hydroxydecanoyl-CoA ⇌ H2O + (2E)-Decenoyl-CoA | cytosol | 4.2.1.17, 4.2.1.74 | AACI_RS04080 and AACI_RS04145 and AACI_RS10130 and AACI_RS00745 | -
(S)-3-Hydroxydodecanoyl-CoA hydro-lyase | (S)-3-Hydroxydodecanoyl-CoA ⇌ H2O + (2E)-Dodecenoyl-CoA | cytosol | 4.2.1.17, 4.2.1.74 | AACI_RS04080 and AACI_RS04145 and AACI_RS10130 and AACI_RS00745 | -
(S)-3-Hydroxytetradecanoyl-CoA:NAD+ oxidoreductase | NAD + (S)-3-Hydroxytetradecanoyl-CoA ⇌ NADH + H+ + 3-Oxotetradecanoyl-CoA | cytosol | 1.1.1.211, 1.1.1.35 | AACI_RS06195 and AACI_RS07845 and AACI_RS10200 | -
Lauroyl-CoA:acetyl-CoA C-acyltransferase | Acetyl-CoA + Lauroyl-CoA ⇌ CoA + 3-Oxotetradecanoyl-CoA | cytosol | 2.3.1.16 | AACI_RS07220 and AACI_RS07850 and AACI_RS10170 and AACI_RS04085 and AACI_RS00755 | -
(S)-3-Hydroxyhexadecanoyl-CoA hydro-lyase | (S)-3-Hydroxyhexadecanoyl-CoA ⇌ H2O + (2E)-Hexadecenoyl-CoA | cytosol | 4.2.1.17, 4.2.1.74 | AACI_RS04080 and AACI_RS04145 and AACI_RS10130 and AACI_RS00745 | -
(S)-Hydroxydecanoyl-CoA:NAD+ oxidoreductase | NAD + (S)-Hydroxydecanoyl-CoA ⇌ NADH + H+ + 3-Oxodecanoyl-CoA | cytosol | 1.1.1.211, 1.1.1.35 | AACI_RS06195 and AACI_RS07845 and AACI_RS10200 | -
Octanoyl-CoA:acetyl-CoA C-acyltransferase | Acetyl-CoA + Octanoyl-CoA ⇌ CoA + 3-Oxodecanoyl-CoA | cytosol | 2.3.1.16 | AACI_RS07220 and AACI_RS07850 and AACI_RS10170 and AACI_RS04085 and AACI_RS00755 | -
(S)-Hydroxyoctanoyl-CoA hydro-lyase | (S)-Hydroxyoctanoyl-CoA ⇌ H2O + (2E)-Octenoyl-CoA | cytosol | 4.2.1.17, 4.2.1.74 | AACI_RS04080 and AACI_RS04145 and AACI_RS10130 and AACI_RS00745 | -
Decanoyl-CoA:acetyl-CoA C-acyltransferase | Acetyl-CoA + Decanoyl-CoA ⇌ CoA + 3-Oxododecanoyl-CoA | cytosol | 2.3.1.16 | AACI_RS07220 and AACI_RS07850 and AACI_RS10170 and AACI_RS04085 and AACI_RS00755 | -
(S)-3-Hydroxydodecanoyl-CoA:NAD+ oxidoreductase | NAD + (S)-3-Hydroxydodecanoyl-CoA ⇌ NADH + H+ + 3-Oxododecanoyl-CoA | cytosol | 1.1.1.211, 1.1.1.35 | AACI_RS06195 and AACI_RS07845 and AACI_RS10200 | -
(S)-Hydroxyhexanoyl-CoA:NAD+ oxidoreductase | NAD + (S)-Hydroxyhexanoyl-CoA ⇌ NADH + H+ + 3-Oxohexanoyl-CoA | cytosol | 1.1.1.211, 1.1.1.35 | AACI_RS06195 and AACI_RS07845 and AACI_RS10200 | -
butanoyl-CoA:acetyl-CoA C-butanoyltransferase | Acetyl-CoA + Butyryl-CoA ⇌ CoA + 3-Oxohexanoyl-CoA | cytosol | 2.3.1.16, 2.3.1.9 | (AACI_RS07220 and AACI_RS07850 and AACI_RS10170 and AACI_RS04085 and AACI_RS00755) or (AACI_RS07220 and AACI_RS07850 and AACI_RS04085 and AACI_RS10170 and AACI_RS00755) | -
(S)-3-Hydroxytetradecanoyl-CoA hydro-lyase | (S)-3-Hydroxytetradecanoyl-CoA ⇌ H2O + (2E)-Tetradecenoyl-CoA | cytosol | 4.2.1.17, 4.2.1.74 | AACI_RS04080 and AACI_RS04145 and AACI_RS10130 and AACI_RS00745 | -

Genes: AACI_RS06195, AACI_RS07845, AACI_RS10200, AACI_RS07220, AACI_RS07850, AACI_RS10170, AACI_RS04085, AACI_RS00755, AACI_RS04080, AACI_RS04145, AACI_RS10130, AACI_RS00745

Subsystem: Fatty acid elongation